One subsystem of Capsella_grandiflora_SEED_model (dengxiao01/model_contorl), a genome-scale metabolic model of Capsella grandiflora: 25 reactions and 42 genes.
The model file names no subsystems; reactions are grouped by the subsystem or pathway that their identifiers have in BiGG, VMH, KEGG or MetaCyc, so a group may be only a fragment of its pathway.

1. ATP L methionine S adenosyltransferase n0, EC 2.5.1.6
   H2O + ATP + L-Methionine => Phosphate + PPi + S-Adenosyl-L-methionine + H+  (nucleus_0)
   Genes: Cagra.4396s0044.1 or Cagra.0558s0002.1 or Cagra.0334s0023.1 or Cagra.16630s0007.1 or Cagra.1968s0012.1

2. acetyl CoA L serine O acetyltransferase, EC 2.3.1.30
   Acetyl-CoA + L-Serine => CoA + O-Acetyl-L-serine  (cytosol_0)
   Genes: Cagra.5641s0074.1 or Cagra.2350s0107.1 or Cagra.4138s0013.1 or Cagra.1891s0022.1

3. O3 acetyl L serine hydrogen sulfide 2 amino 2 carboxyethyltransferase, EC 2.5.1.47, 2.5.1.65
   H2S + O-Acetyl-L-serine <=> Acetate + L-Cysteine  (cytosol_0)
   Genes: Cagra.3527s0072.1 or Cagra.2179s0003.1 or Cagra.3373s0009.1 or Cagra.0910s0002.1 or Cagra.1517s0003.1 or Cagra.2641s0007.1

4. O-Acetyl-L-homoserine succinate-lyase (adding cysteine), EC 2.5.1.48
   L-Cysteine + O-Acetyl-L-homoserine <=> Acetate + H+ + Cystathionine  (cytosol_0)
   Genes: unknown gene

5. acetyl CoA L serine O acetyltransferase d0, EC 2.3.1.30
   Acetyl-CoA + L-Serine => CoA + O-Acetyl-L-serine  (stroma_0)
   Genes: Cagra.5641s0074.1 or Cagra.2350s0107.1 or Cagra.4138s0013.1 or Cagra.1891s0022.1

6. O3 acetyl L serine hydrogen sulfide 2 amino 2 carboxyethyltransferase d0, EC 2.5.1.47, 2.5.1.65
   H2S + O-Acetyl-L-serine <=> Acetate + L-Cysteine  (stroma_0)
   Genes: Cagra.3527s0072.1 or Cagra.2179s0003.1 or Cagra.3373s0009.1 or Cagra.0910s0002.1 or Cagra.1517s0003.1 or Cagra.2641s0007.1

7. acetyl CoA L serine O acetyltransferase m0, EC 2.3.1.30
   Acetyl-CoA + L-Serine => CoA + O-Acetyl-L-serine  (mitochondria_0)
   Genes: Cagra.5641s0074.1 or Cagra.2350s0107.1 or Cagra.4138s0013.1 or Cagra.1891s0022.1

8. O3 acetyl L serine hydrogen sulfide 2 amino 2 carboxyethyltransferase m0, EC 2.5.1.47, 2.5.1.65
   H2S + O-Acetyl-L-serine <=> Acetate + L-Cysteine  (mitochondria_0)
   Genes: Cagra.3527s0072.1 or Cagra.2179s0003.1 or Cagra.3373s0009.1 or Cagra.0910s0002.1 or Cagra.1517s0003.1 or Cagra.2641s0007.1

9. 5-Methyltetrahydrofolate:L-homocysteine S-methyltransferase, EC 2.1.1.13
   Homocysteine + 5-Methyltetrahydrofolate <=> L-Methionine + Tetrahydrofolate  (peroxisome_0)
   Genes: Cagra.2098s0010.1 or Cagra.6254s0036.1 or Cagra.10304s0012.1

10. 1 2 dihydroxy 5 methylthiopent 1 en 3 one oxygen oxidoreductase formate forming, EC 1.13.11.54
   O2 + 1,2-dihydroxy-3-keto-5-methylthiopentene => Formate + 2 H+ + 4-methylthio 2-oxobutyrate  (cytosol_0)
   Genes: Cagra.1511s0005.1 or Cagra.3395s0001.1 or Cagra.3395s0003.1 or Cagra.6369s0006.1

11. S-Methyl-5-thio-D-ribulose-1-phosphate hydro-lyase, EC 4.2.1.109
   methylthioribulose-1-phosphate => H2O + 2,3-diketo5-methylthio-1-phosphopentane  (stroma_0)
   Genes: Cagra.2460s0047.1

12. 2 3 diketo 5 methylthiopentyl 1 phosphate keto enol isomerase d0, EC 3.1.3.77, 5.3.2.5
   2-Hydroxy-3-keto-5-methylthiopentenyl-1-phosphate => 2,3-diketo5-methylthio-1-phosphopentane  (stroma_0)
   Genes: Cagra.2460s0047.1

13. 2 hydroxy 5 methylthio 3 oxopent 1 enyl phosphate phosphohydrolase d0, EC 3.1.3.77, 3.1.3.87
   H2O + 2-Hydroxy-3-keto-5-methylthiopentenyl-1-phosphate <=> Phosphate + 1,2-dihydroxy-3-keto-5-methylthiopentene  (stroma_0)
   Genes: Cagra.2460s0047.1

14. L cystathionine L homocysteine lyase deaminating pyruvate forming d0, EC 4.4.1.8
   H2O + (2R)-2-azaniumyl-4-{[(2R)-2-azaniumyl-2-carboxylatoethyl]sulfanyl}butanoate => NH3 + Pyruvate + Homocysteine  (stroma_0)
   Genes: Cagra.0578s0035.1

15. 5-Methyltetrahydrofolate:L-homocysteine S-methyltransferase, EC 2.1.1.13
   Homocysteine + 5-Methyltetrahydrofolate <=> L-Methionine + Tetrahydrofolate  (stroma_0)
   Genes: Cagra.2098s0010.1 or Cagra.6254s0036.1 or Cagra.10304s0012.1

16. ATP L methionine S adenosyltransferase, EC 2.5.1.6
   H2O + ATP + L-Methionine => Phosphate + PPi + S-Adenosyl-L-methionine + H+  (cytosol_0)
   Genes: Cagra.4396s0044.1 or Cagra.0558s0002.1 or Cagra.0334s0023.1 or Cagra.16630s0007.1 or Cagra.1968s0012.1

17. S adenosyl L methionine methylthioadenosine lyase 1 aminocyclopropane 1 carboxylate forming, EC 4.4.1.14
   S-Adenosyl-L-methionine <=> H+ + 5-Methylthioadenosine + 1-Aminocyclopropane-1-carboxylate  (cytosol_0)
   Genes: Cagra.0882s0001.1 or Cagra.0684s0044.1 or Cagra.1968s0089.1 or Cagra.2764s0003.1 or Cagra.0917s0006.1 or Cagra.3373s0001.1 or Cagra.1838s0011.1 or Cagra.4290s0003.1 or Cagra.3806s0001.1

18. Methylthioadenosine methylthioribohydrolase, EC 3.2.2.16, 3.2.2.9
   H2O + 5-Methylthioadenosine <=> Adenine + 5-Methylthio-D-ribose  (cytosol_0)
   Genes: Cagra.2350s0033.1 or Cagra.1383s0060.1

19. ATP:S5-methyl-5-thio-D-ribose 1-phosphotransferase, EC 2.7.1.100
   ATP + 5-Methylthio-D-ribose => ADP + H+ + methylthioribose-1-phosphate  (cytosol_0)
   Genes: Cagra.18586s0001.1

20. 5-Methylthio-5-deoxy-D-ribose-1-phosphate ketol-isomerase, EC 5.3.1.23
   methylthioribose-1-phosphate <=> methylthioribulose-1-phosphate  (cytosol_0)
   Genes: unknown gene

21. S-Methyl-5-thio-D-ribulose-1-phosphate hydro-lyase, EC 4.2.1.109
   methylthioribulose-1-phosphate => H2O + 2,3-diketo5-methylthio-1-phosphopentane  (cytosol_0)
   Genes: Cagra.2460s0047.1

22. S-Adenosyl-L-methionine:L-homocysteine S-methyltransferase, EC 2.1.1.10
   S-Adenosyl-L-methionine + Homocysteine => S-Adenosyl-homocysteine + L-Methionine + H+  (cytosol_0)
   Genes: Cagra.6197s0020.1 or Cagra.0664s0060.1 or Cagra.1189s0047.1

23. S-Adenosyl-L-homocysteine hydrolase, EC 3.3.1.1
   H2O + S-Adenosyl-homocysteine <=> Homocysteine + Adenosine  (cytosol_0)
   Genes: Cagra.4610s0001.1 or Cagra.0026s0048.1

24. 5-Methyltetrahydrofolate:L-homocysteine S-methyltransferase, EC 2.1.1.13
   Homocysteine + 5-Methyltetrahydrofolate <=> L-Methionine + Tetrahydrofolate  (cytosol_0)
   Genes: Cagra.2098s0010.1 or Cagra.6254s0036.1 or Cagra.10304s0012.1

25. L methionine methanethiol lyase deaminating2 oxobutanoate forming, EC 4.4.1.11
   H2O + L-Methionine => NH3 + 2-Oxobutyrate + MTTL  (cytosol_0)
   Genes: Cagra.4686s0016.1

Genes: Cagra.4396s0044.1, Cagra.0558s0002.1, Cagra.0334s0023.1, Cagra.16630s0007.1, Cagra.1968s0012.1, Cagra.0882s0001.1, Cagra.0684s0044.1, Cagra.1968s0089.1, Cagra.2764s0003.1, Cagra.0917s0006.1, Cagra.3373s0001.1, Cagra.1838s0011.1, Cagra.4290s0003.1, Cagra.3806s0001.1, Cagra.4610s0001.1, Cagra.0026s0048.1, Cagra.5641s0074.1, Cagra.2350s0107.1, Cagra.4138s0013.1, Cagra.1891s0022.1, Cagra.6197s0020.1, Cagra.0664s0060.1, Cagra.1189s0047.1, Cagra.4686s0016.1, Cagra.3527s0072.1, Cagra.2179s0003.1, Cagra.3373s0009.1, Cagra.0910s0002.1, Cagra.1517s0003.1, Cagra.2641s0007.1, Cagra.2098s0010.1, Cagra.6254s0036.1, Cagra.10304s0012.1, Cagra.2350s0033.1, Cagra.1383s0060.1, Cagra.18586s0001.1, Cagra.1511s0005.1, Cagra.3395s0001.1, Cagra.3395s0003.1, Cagra.6369s0006.1, Cagra.2460s0047.1, Cagra.0578s0035.1

Subsystem: Cysteine and methionine metabolism